One subsystem of BV (cumbof/muODE), a genome-scale metabolic model of an organism or community that the file does not name: 11 reactions and 8 genes.

reaction | equation | compartment | EC | gene rule | PMID
1-(5-phospho-D-ribosyl)-ATP:diphosphate phospho-alpha-D-ribosyl-transferase | ATP + PRPP → H+ + PPi + Phosphoribosyl-ATP | cytosol | 2.4.2.17 | CP000139_1_2379 or CP000139_1_2381 | -
Phosphoribosyl-ATP pyrophosphohydrolase | H2O + Phosphoribosyl-ATP → 2 H+ + PPi + Phosphoribosyl-AMP | cytosol | 3.6.1.31 | CP000139_1_3882 | -
1-(5-phospho-D-ribosyl)-AMP 1,6-hydrolase | H2O + Phosphoribosyl-AMP ⇌ phosphoribosylformiminoaicar-phosphate | cytosol | 3.5.4.19 | CP000139_1_3882 | -
N-(5'-Phospho-D-ribosylformimino)-5-amino-1- (5''-phospho-D-ribosyl)-4-imidazolecarboxamide ketol-isomerase | H+ + phosphoribosylformiminoaicar-phosphate ⇌ phosphoribulosylformimino-AICAR-phosphate | cytosol | 5.3.1.16 | CP000139_1_3880 | -
Imidazole-glycerol-3-phosphate synthase | 2 H+ + L-Glutamate + D-erythro-imidazol-glycerol-phosphate + AICAR ⇌ L-Glutamine + phosphoribulosylformimino-AICAR-phosphate | cytosol | 4.3.2.10 | CP000139_1_3879 and CP000139_1_3881 | -
L-Histidinol-phosphate phosphohydrolase | H2O + L-histidinol-phosphate → Phosphate + L-Histidinol | cytosol | 3.1.3.15 | CP000139_1_2382 | -
L-Histidinol:NAD+ oxidoreductase | H2O + 2 NAD + L-Histidinol → 3 H+ + 2 NADH + L-Histidine | cytosol | 1.1.1.23 | CP000139_1_2380 | -
L-Histidinol:NAD+ oxidoreductase | NAD + L-Histidinol ⇌ H+ + NADH + L-Histidinal | cytosol | 1.1.1.23 | CP000139_1_2380 | -
L-Histidinal:NAD+ oxidoreductase | H2O + NAD + L-Histidinal → 2 H+ + NADH + L-Histidine | cytosol | 1.1.1.23 | CP000139_1_2380 | -
5-Amino-2-oxopentanoate:2-oxoglutarate aminotransferase | 2-Oxoglutarate + L-histidinol-phosphate ⇌ L-Glutamate + imidazole acetol-phosphate | cytosol | 2.6.1.9 | CP000139_1_2381 | -
D-erythro-1-(Imidazol-4-yl)glycerol 3-phosphate hydro-lyase | D-erythro-imidazol-glycerol-phosphate → H2O + imidazole acetol-phosphate | cytosol | 4.2.1.19 | CP000139_1_2382 | -

Genes: CP000139_1_2379, CP000139_1_2381, CP000139_1_2380, CP000139_1_2382, CP000139_1_3882, CP000139_1_3879, CP000139_1_3881, CP000139_1_3880

Subsystem: L-histidine biosynthesis